Pathway: Integrated stress response (ISR) signaling pathway - Staphylococcus aureus subsp. aureus ST228/18412 (MRSA)
KEGG pathway sauv04156
Organism: Staphylococcus aureus subsp. aureus ST228/18412 (MRSA) (Prokaryotes > Bacteria > Bacilli > Staphylococcus)
The steps and any description are KEGG's general ones. This genome's genes are matched to them by orthology.
Class: Cellular Processes > Cell growth and death

Genes:
  tRNA-Met-1 (SAI7S6_1013530): tRNA-Met [K14230]
  tRNA-Met-2 (SAI7S6_1013910): tRNA-Met [K14230]
  tRNA-Met-3 (SAI7S6_1013950): tRNA-Met [K14230]
  tRNA-Met-4 (SAI7S6_1013960): tRNA-Met [K14230]
  dnaK (SAI7S6_1011500): Chaperone protein DnaK [K04043]
  groL (SAI7S6_1014900): 60 kDa chaperonin [K04077; EC 5.6.1.7]
